Reactions with no subsystem in Culturomica massiliensis (metagenomic species pangenome msp_0184) (part 2 of 4)
Subsystem of Gut microbiome atlas model msp_0184, a genome-scale metabolic model of Culturomica massiliensis (metagenomic species pangenome msp_0184). It holds 690 reactions.

149. cyclopropane fatty acid synthase (Phosphatidylglycerol, n-C18:0), EC 2.1.1.79
   2 S-Adenosyl-L-methionine + Phosphatidylglycerol dioctadec-11-enoyl → 2 S-Adenosyl-homocysteine + 2 H+ + cyclopropane phosphatidylglycerol dioctadec-11,12-cyclo-anoyl  (cytosol)

150. Phospholipase A1 (phosphatidylglycerol, n-C18:1) (periplasm), EC 3.1.1.32
   H2O + Phosphatidylglycerol dioctadec-11-enoyl → H+ + octadecenoate + 2-Acyl-sn-glycero-3-phosphoglycerol octadec-11-enoyl  (cytosol)

151. fatty-acid-CoA ligase (octadecenoate transport via vectoral Co-A coupling), EC 6.2.1.3
   ATP + CoA + H+ + octadecenoate → PPi + AMP + Octadecenoyl-CoA  (cytosol)

152. Lysophospholipase L2 (2-acylglycerophosphoglycerol, n-C18:1), EC 3.1.1.5
   H2O + 2-Acyl-sn-glycero-3-phosphoglycerol octadec-11-enoyl → H+ + Glycerophosphoglycerol + octadecenoate  (cytosol)

153. Phospholipase A2 (phosphatidylglycerol, n-C18:1) (periplasm), EC 3.1.1.4
   H2O + Phosphatidylglycerol dioctadec-11-enoyl → H+ + octadecenoate + 1-Acyl-sn-glycero-3-phosphoglycerol octadec-11-enoyl  (cytosol)

154. Lysophospholipase L1 (2-acylglycerophosphoglycerol, n-C18:1) (periplasm), EC 3.1.1.5
   H2O + 1-Acyl-sn-glycero-3-phosphoglycerol octadec-11-enoyl → H+ + Glycerophosphoglycerol + octadecenoate  (cytosol)

155. Lysophospholipase L2 (2-acylglycerophosphoethanolamine, n-C18:1), EC 3.1.1.5
   H2O + 2-Acyl-sn-glycero-3-phosphoethanolamine octadec-11-enoyl → H+ + Glycerophosphoethanolamine + octadecenoate  (cytosol)

156. Phospholipase A2 (phosphatidylethanolamine, n-C18:1) (periplasm), EC 3.1.1.4
   H2O + phosphatidylethanolamine dioctadec-11-enoyl → H+ + L-2-Lysophosphatidylethanolamine + octadecenoate  (cytosol)

157. Phosphatidylserine decarboxylase (n-C18:1), EC 4.1.1.65
   2 H+ + phosphatidylserine dioctadec-11-enoyl ⇌ CO2 + phosphatidylethanolamine dioctadec-11-enoyl  (cytosol)

158. Lysophospholipase L2 (2-acylglycerophosphoethanolamine, n-C18:0), EC 3.1.1.5
   H2O + 2-Acyl-sn-glycero-3-phosphoethanolamine (n-C18:0) → H+ + Glycerophosphoethanolamine + ocdca  (cytosol)

159. Phospholipase A2 (phosphatidylglycerol, n-C16:1) (periplasm), EC 3.1.1.4
   H2O + Phosphatidylglycerol dihexadec-9-enoyl → H+ + hexadecenoate + 1-Acyl-sn-glycero-3-phosphoglycerol hexadec-9-enoyl  (cytosol)

160. Lysophospholipase L1 (2-acylglycerophosphoglycerol, n-C16:1) (periplasm), EC 3.1.1.5
   H2O + 1-Acyl-sn-glycero-3-phosphoglycerol hexadec-9-enoyl → H+ + Glycerophosphoglycerol + hexadecenoate  (cytosol)

161. Lysophospholipase L1 (2-acylglycerophosphoethanolamine, n-C16:1) (periplasm), EC 3.1.1.5
   H2O + 1-Acyl-sn-glycero-3-phosphoethanolamine hexadec-9-enoyl → H+ + Glycerophosphoethanolamine + hexadecenoate  (cytosol)

162. Lysophospholipase L2 (2-acylglycerophosphoethanolamine, n-C16:1), EC 3.1.1.5
   H2O + 2-Acyl-sn-glycero-3-phosphoethanolamine hexadec-9-enoyl → H+ + Glycerophosphoethanolamine + hexadecenoate  (cytosol)

163. Phospholipase A1 (phosphatidate, n-C16:1) (periplasm), EC 3.1.1.32
   H2O + 1,2-dihexadec-9-enoyl-sn-glycerol 3-phosphate → H+ + hexadecenoate + 2-hexadec-9-enoyl-sn-glycerol 3-phosphate  (cytosol)

164. Lysophospholipase L2 (2-acylglycerophosphotidate, n-C16:1), EC 3.1.1.5
   H2O + 2-hexadec-9-enoyl-sn-glycerol 3-phosphate → H+ + Glycerol-3-phosphate + hexadecenoate  (cytosol)

165. Phospholipase A2 (phosphatidate, n-C16:1) (periplasm), EC 3.1.1.4
   H2O + 1,2-dihexadec-9-enoyl-sn-glycerol 3-phosphate → H+ + hexadecenoate + 1-hexadec-9-enoyl-sn-glycerol 3-phosphate  (cytosol)

166. Lysophospholipase L1 (2-acylglycerophosphotidate, n-C16:1) (periplasm), EC 3.1.1.5
   H2O + 1-hexadec-9-enoyl-sn-glycerol 3-phosphate → H+ + Glycerol-3-phosphate + hexadecenoate  (cytosol)

167. 2-acyl-glycerophospho-ethanolamine acyltransferase (n-C12:0), EC 2.3.1.40
   ATP + H+ + ddca + 2-Acyl-sn-glycero-3-phosphoethanolamine dodecanoyl → PPi + AMP + phosphatidylethanolamine didodecanoyl  (cytosol)

168. Phospholipase A1 (phosphatidylethanolamine, n-C12:0) (periplasm), EC 3.1.1.32
   H2O + phosphatidylethanolamine didodecanoyl → H+ + ddca + 2-Acyl-sn-glycero-3-phosphoethanolamine dodecanoyl  (cytosol)

169. 2-acyl-glycerophospho-glycerol acyltransferase (n-C12:0), EC 2.3.1.40
   ATP + H+ + ddca + 2-Acyl-sn-glycero-3-phosphoglycerol dodecanoyl → PPi + AMP + Phosphatidylglycerol didodecanoyl  (cytosol)

170. Phospholipase A1 (phosphatidylglycerol, n-C12:0) (periplasm), EC 3.1.1.32
   H2O + Phosphatidylglycerol didodecanoyl → H+ + ddca + 2-Acyl-sn-glycero-3-phosphoglycerol dodecanoyl  (cytosol)

171. fatty-acid-CoA ligase (dodecanoate transport via vectoral Co-A coupling), EC 6.2.1.3
   ATP + CoA + H+ + ddca → PPi + AMP + Lauroyl-CoA  (cytosol)

172. Lysophospholipase L2 (2-acylglycerophosphoglycerol, n-C12:0), EC 3.1.1.5
   H2O + 2-Acyl-sn-glycero-3-phosphoglycerol dodecanoyl → H+ + ddca + Glycerophosphoglycerol  (cytosol)

173. Phospholipase A2 (phosphatidylglycerol, n-C12:0) (periplasm), EC 3.1.1.4
   H2O + Phosphatidylglycerol didodecanoyl → H+ + ddca + 1-Acyl-sn-glycero-3-phosphoglycerol dodecanoyl  (cytosol)

174. Lysophospholipase L1 (2-acylglycerophosphoglycerol, n-C12:0) (periplasm), EC 3.1.1.5
   H2O + 1-Acyl-sn-glycero-3-phosphoglycerol dodecanoyl → H+ + ddca + Glycerophosphoglycerol  (cytosol)

175. Lysophospholipase L2 (2-acylglycerophosphoethanolamine, n-C12:0), EC 3.1.1.5
   H2O + 2-Acyl-sn-glycero-3-phosphoethanolamine dodecanoyl → H+ + Glycerophosphoethanolamine + ddca  (cytosol)

176. Phospholipase A2 (phosphatidylethanolamine, n-C12:0) (periplasm), EC 3.1.1.4
   H2O + phosphatidylethanolamine didodecanoyl → H+ + ddca + 1-Acyl-sn-glycero-3-phosphoethanolamine dodecanoyl  (cytosol)

177. Lysophospholipase L1 (2-acylglycerophosphoethanolamine, n-C12:0) (periplasm), EC 3.1.1.5
   H2O + 1-Acyl-sn-glycero-3-phosphoethanolamine dodecanoyl → H+ + Glycerophosphoethanolamine + ddca  (cytosol)

178. Phosphatidylserine decarboxylase (n-C12:0), EC 4.1.1.65
   2 H+ + phosphatidylserine didodecanoyl ⇌ CO2 + phosphatidylethanolamine didodecanoyl  (cytosol)

179. Lysophospholipase L1 (2-acylglycerophosphotidate, n-C14:1) (periplasm), EC 3.1.1.5
   H2O + 1-tetradec-7-enoyl-sn-glycerol 3-phosphate → H+ + Glycerol-3-phosphate + tetradecenoate  (cytosol)

180. 2-acyl-glycerophospho-ethanolamine acyltransferase (n-C14:1), EC 2.3.1.40
   ATP + H+ + tetradecenoate + 2-Acyl-sn-glycero-3-phosphoethanolamine tetradec-7-enoyl → PPi + AMP + phosphatidylethanolamine ditetradec-7-enoyl  (cytosol)

181. Phospholipase A1 (phosphatidylethanolamine, n-C14:1) (periplasm), EC 3.1.1.32
   H2O + phosphatidylethanolamine ditetradec-7-enoyl → H+ + tetradecenoate + 2-Acyl-sn-glycero-3-phosphoethanolamine tetradec-7-enoyl  (cytosol)

182. 2-acyl-glycerophospho-glycerol acyltransferase (n-C14:1), EC 2.3.1.40
   ATP + H+ + tetradecenoate + 2-Acyl-sn-glycero-3-phosphoglycerol tetradec-7-enoyl → PPi + AMP + Phosphatidylglycerol ditetradec-7-enoyl  (cytosol)

183. Phospholipase A1 (phosphatidylglycerol, n-C14:1) (periplasm), EC 3.1.1.32
   H2O + Phosphatidylglycerol ditetradec-7-enoyl → H+ + tetradecenoate + 2-Acyl-sn-glycero-3-phosphoglycerol tetradec-7-enoyl  (cytosol)

184. fatty-acid-CoA ligase (tetradecenoate transport via vectoral Co-A coupling), EC 6.2.1.3
   ATP + CoA + H+ + tetradecenoate → PPi + AMP + Tetradecenoyl-CoA  (cytosol)

185. Lysophospholipase L2 (2-acylglycerophosphoglycerol, n-C14:1), EC 3.1.1.5
   H2O + 2-Acyl-sn-glycero-3-phosphoglycerol tetradec-7-enoyl → H+ + Glycerophosphoglycerol + tetradecenoate  (cytosol)

186. Phospholipase A2 (phosphatidylglycerol, n-C14:1) (periplasm), EC 3.1.1.4
   H2O + Phosphatidylglycerol ditetradec-7-enoyl → H+ + tetradecenoate + 1-Acyl-sn-glycero-3-phosphoglycerol tetradec-7-enoyl  (cytosol)

187. Lysophospholipase L1 (2-acylglycerophosphoglycerol, n-C14:1) (periplasm), EC 3.1.1.5
   H2O + 1-Acyl-sn-glycero-3-phosphoglycerol tetradec-7-enoyl → H+ + Glycerophosphoglycerol + tetradecenoate  (cytosol)

188. Lysophospholipase L2 (2-acylglycerophosphoethanolamine, n-C14:1), EC 3.1.1.5
   H2O + 2-Acyl-sn-glycero-3-phosphoethanolamine tetradec-7-enoyl → H+ + Glycerophosphoethanolamine + tetradecenoate  (cytosol)

189. Phospholipase A2 (phosphatidylethanolamine, n-C14:1) (periplasm), EC 3.1.1.4
   H2O + phosphatidylethanolamine ditetradec-7-enoyl → H+ + tetradecenoate + 1-Acyl-sn-glycero-3-phosphoethanolamine tetradec-7-enoyl  (cytosol)

190. Lysophospholipase L1 (2-acylglycerophosphoethanolamine, n-C14:1) (periplasm), EC 3.1.1.5
   H2O + 1-Acyl-sn-glycero-3-phosphoethanolamine tetradec-7-enoyl → H+ + Glycerophosphoethanolamine + tetradecenoate  (cytosol)

191. Phosphatidylserine decarboxylase (n-C14:1), EC 4.1.1.65
   2 H+ + phosphatidylserine ditetradec-7-enoyl ⇌ CO2 + phosphatidylethanolamine ditetradec-7-enoyl  (cytosol)

192. CDP-diacylglycerol synthetase (n-C14:1), EC 2.7.7.41
   CTP + 1,2-ditetradec-7-enoyl-sn-glycerol 3-phosphate ⇌ PPi + CDP-1,2-ditetradec-7-enoylglycerol  (cytosol)

193. Phosphatidylserine syntase (n-C14:1), EC 2.7.8.8
   L-Serine + CDP-1,2-ditetradec-7-enoylglycerol → CMP + H+ + phosphatidylserine ditetradec-7-enoyl  (cytosol)

194. Phospholipase A1 (phosphatidate, n-C14:1) (periplasm), EC 3.1.1.32
   H2O + 1,2-ditetradec-7-enoyl-sn-glycerol 3-phosphate → H+ + tetradecenoate + 2-tetradec-7-enoyl-sn-glycerol 3-phosphate  (cytosol)

195. Lysophospholipase L2 (2-acylglycerophosphotidate, n-C14:1), EC 3.1.1.5
   H2O + 2-tetradec-7-enoyl-sn-glycerol 3-phosphate → H+ + Glycerol-3-phosphate + tetradecenoate  (cytosol)

196. Phospholipase A2 (phosphatidate, n-C14:1) (periplasm), EC 3.1.1.4
   H2O + 1,2-ditetradec-7-enoyl-sn-glycerol 3-phosphate → H+ + tetradecenoate + 1-tetradec-7-enoyl-sn-glycerol 3-phosphate  (cytosol)

197. CDP-diacylglycerol synthetase (n-C12:0), EC 2.7.7.41
   CTP + 1,2-didodecanoyl-sn-glycerol 3-phosphate ⇌ PPi + CDP-1,2-didodecanoylglycerol  (cytosol)

198. Phosphatidylserine syntase (n-C12:0), EC 2.7.8.8
   L-Serine + CDP-1,2-didodecanoylglycerol → CMP + H+ + phosphatidylserine didodecanoyl  (cytosol)

199. Phospholipase A1 (phosphatidate, n-C12:0) (periplasm), EC 3.1.1.32
   H2O + 1,2-didodecanoyl-sn-glycerol 3-phosphate → H+ + ddca + 2-dodecanoyl-sn-glycerol 3-phosphate  (cytosol)

200. Lysophospholipase L2 (2-acylglycerophosphotidate, n-C12:0), EC 3.1.1.5
   H2O + 2-dodecanoyl-sn-glycerol 3-phosphate → H+ + Glycerol-3-phosphate + ddca  (cytosol)

201. Phospholipase A2 (phosphatidate, n-C12:0) (periplasm), EC 3.1.1.4
   H2O + 1,2-didodecanoyl-sn-glycerol 3-phosphate → H+ + ddca + 1-dodecanoyl-sn-glycerol 3-phosphate  (cytosol)

202. CDP-diacylglycerol synthetase (n-C18:1), EC 2.7.7.41
   CTP + 1,2-dioctadec-11-enoyl-sn-glycerol 3-phosphate ⇌ PPi + CDP-1,2-dioctadec-11-enoylglycerol  (cytosol)

203. Phosphatidylserine syntase (n-C18:1), EC 2.7.8.8
   L-Serine + CDP-1,2-dioctadec-11-enoylglycerol → CMP + H+ + phosphatidylserine dioctadec-11-enoyl  (cytosol)

204. Phospholipase A1 (phosphatidate, n-C18:1) (periplasm), EC 3.1.1.32
   H2O + 1,2-dioctadec-11-enoyl-sn-glycerol 3-phosphate → H+ + octadecenoate + 2-octadec-11-enoyl-sn-glycerol 3-phosphate  (cytosol)

205. Lysophospholipase L2 (2-acylglycerophosphotidate, n-C18:1), EC 3.1.1.5
   H2O + 2-octadec-11-enoyl-sn-glycerol 3-phosphate → H+ + Glycerol-3-phosphate + octadecenoate  (cytosol)

206. Phospholipase A2 (phosphatidate, n-C18:1) (periplasm), EC 3.1.1.4
   H2O + 1,2-dioctadec-11-enoyl-sn-glycerol 3-phosphate → H+ + octadecenoate + 1-octadec-11-enoyl-sn-glycerol 3-phosphate  (cytosol)

207. 3-oxoacyl-[acyl-carrier-protein] reductase (n-C18:1), EC 1.1.1.100
   NADPH + H+ + 3-oxo-cis-vacc-11-enoyl-[acyl-carrier protein] → NADP + (R)-3-hydroxy-cis-vacc-11-enoyl-[acyl-carrier protein]  (cytosol)

208. 3-oxoacyl-[acyl-carrier-protein] reductase (n-C16:1), EC 1.1.1.100
   NADPH + H+ + 3-oxo-cis-palm-9-eoyl-[acyl-carrier protein] → NADP + (R)-3-hydroxy-cis-palm-9-eoyl-[acyl-carrier protein]  (cytosol)

209. Lysophospholipase L1 (2-acylglycerophosphotidate, n-C14:0) (periplasm), EC 3.1.1.5
   H2O + 1-tetradecanoyl-sn-glycerol 3-phosphate → H+ + Glycerol-3-phosphate + Myristic acid  (cytosol)

210. 2-acyl-glycerophospho-ethanolamine acyltransferase (n-C14:0), EC 2.3.1.40
   ATP + H+ + Myristic acid + 2-Acyl-sn-glycero-3-phosphoethanolamine tetradecanoyl → PPi + AMP + phosphatidylethanolamine ditetradecanoyl  (cytosol)

211. Phospholipase A1 (phosphatidylethanolamine, n-C14:0) (periplasm), EC 3.1.1.32
   H2O + phosphatidylethanolamine ditetradecanoyl → H+ + Myristic acid + 2-Acyl-sn-glycero-3-phosphoethanolamine tetradecanoyl  (cytosol)

212. 2-acyl-glycerophospho-glycerol acyltransferase (n-C14:0), EC 2.3.1.40
   ATP + H+ + Myristic acid + 2-Acyl-sn-glycero-3-phosphoglycerol tetradecanoyl → PPi + AMP + Phosphatidylglycerol ditetradecanoyl  (cytosol)

213. Phospholipase A1 (phosphatidylglycerol, n-C14:0) (periplasm), EC 3.1.1.32
   H2O + Phosphatidylglycerol ditetradecanoyl → H+ + Myristic acid + 2-Acyl-sn-glycero-3-phosphoglycerol tetradecanoyl  (cytosol)

214. Lysophospholipase L2 (2-acylglycerophosphoglycerol, n-C14:0), EC 3.1.1.5
   H2O + 2-Acyl-sn-glycero-3-phosphoglycerol tetradecanoyl → H+ + Glycerophosphoglycerol + Myristic acid  (cytosol)

215. Phospholipase A2 (phosphatidylglycerol, n-C14:0) (periplasm), EC 3.1.1.4
   H2O + Phosphatidylglycerol ditetradecanoyl → H+ + Myristic acid + 1-Acyl-sn-glycero-3-phosphoglycerol tetradecanoyl  (cytosol)

216. Lysophospholipase L1 (2-acylglycerophosphoglycerol, n-C14:0) (periplasm), EC 3.1.1.5
   H2O + 1-Acyl-sn-glycero-3-phosphoglycerol tetradecanoyl → H+ + Glycerophosphoglycerol + Myristic acid  (cytosol)

217. Lysophospholipase L2 (2-acylglycerophosphoethanolamine, n-C14:0), EC 3.1.1.5
   H2O + 2-Acyl-sn-glycero-3-phosphoethanolamine tetradecanoyl → H+ + Glycerophosphoethanolamine + Myristic acid  (cytosol)

218. Phospholipase A2 (phosphatidylethanolamine, n-C14:0) (periplasm), EC 3.1.1.4
   H2O + phosphatidylethanolamine ditetradecanoyl → H+ + Myristic acid + 1-Acyl-sn-glycero-3-phosphoethanolamine tetradecanoyl  (cytosol)

219. Lysophospholipase L1 (2-acylglycerophosphoethanolamine, n-C14:0) (periplasm), EC 3.1.1.5
   H2O + 1-Acyl-sn-glycero-3-phosphoethanolamine tetradecanoyl → H+ + Glycerophosphoethanolamine + Myristic acid  (cytosol)

220. Phosphatidylserine decarboxylase (n-C14:0), EC 4.1.1.65
   2 H+ + phosphatidylserine ditetradecanoyl ⇌ CO2 + phosphatidylethanolamine ditetradecanoyl  (cytosol)

221. myristoyl-1-acylglycerol-3-phosphate O-acyltransferase, EC 2.3.1.51
   Myristoyl-CoA + 1-tetradecanoyl-sn-glycerol 3-phosphate → CoA + 1,2-ditetradecanoyl-sn-glycerol 3-phosphate  (cytosol)

222. CDP-diacylglycerol synthetase (n-C14:0), EC 2.7.7.41
   CTP + 1,2-ditetradecanoyl-sn-glycerol 3-phosphate ⇌ PPi + CDP-1,2-ditetradecanoylglycerol  (cytosol)

223. Phosphatidylserine syntase (n-C14:0), EC 2.7.8.8
   L-Serine + CDP-1,2-ditetradecanoylglycerol → CMP + H+ + phosphatidylserine ditetradecanoyl  (cytosol)

224. Phospholipase A1 (phosphatidate, n-C14:0) (periplasm), EC 3.1.1.32
   H2O + 1,2-ditetradecanoyl-sn-glycerol 3-phosphate → H+ + Myristic acid + 2-tetradecanoyl-sn-glycerol 3-phosphate  (cytosol)

225. Lysophospholipase L2 (2-acylglycerophosphotidate, n-C14:0), EC 3.1.1.5
   H2O + 2-tetradecanoyl-sn-glycerol 3-phosphate → H+ + Glycerol-3-phosphate + Myristic acid  (cytosol)

226. Phospholipase A2 (phosphatidate, n-C14:0) (periplasm), EC 3.1.1.4
   H2O + 1,2-ditetradecanoyl-sn-glycerol 3-phosphate → H+ + Myristic acid + 1-tetradecanoyl-sn-glycerol 3-phosphate  (cytosol)

227. 3-oxoacyl-[acyl-carrier-protein] reductase (n-C18:0), EC 1.1.1.100
   NADPH + H+ + 3-Oxooctadecanoyl-[acyl-carrier protein] → NADP + R-3-Hydroxyoctadecanoyl-acyl-carrierprotein-  (cytosol)

228. Lysophospholipase L2 (2-acylglycerophosphoglycerol, n-C16:0), EC 3.1.1.5
   H2O + 2-Acyl-sn-glycero-3-phosphoglycerol hexadecanoyl → H+ + Palmitate + Glycerophosphoglycerol  (cytosol)

229. Phospholipase A2 (phosphatidylglycerol, n-C16:0) (periplasm), EC 3.1.1.4
   H2O + Phosphatidylglycerol dihexadecanoyl → H+ + Palmitate + 1-Acyl-sn-glycero-3-phosphoglycerol hexadecanoyl  (cytosol)

230. Lysophospholipase L1 (2-acylglycerophosphoglycerol, n-C16:0) (periplasm), EC 3.1.1.5
   H2O + 1-Acyl-sn-glycero-3-phosphoglycerol hexadecanoyl → H+ + Palmitate + Glycerophosphoglycerol  (cytosol)

231. Lysophospholipase L2 (2-acylglycerophosphoethanolamine, n-C16:0), EC 3.1.1.5
   H2O + 2-Acyl-sn-glycero-3-phosphoethanolamine (n-C16:0) → H+ + Palmitate + Glycerophosphoethanolamine  (cytosol)

232. b-ketoacyl synthetase (n-C14:0), EC 2.3.1.41
   12 NADPH + Acetyl-CoA + 17 H+ + 6 Malonyl-CoA → 5 H2O + 12 NADP + 7 CoA + 6 CO2 + Myristic acid  (cytosol)

233. Acyl-CoA:acetate CoA-transferase, EC 2.8.3.8
   Acetate + Acyl-CoA ⇌ Acetyl-CoA + Alkanate  (cytosol)

234. Acyl-CoA:beta-D-galactoside 6-acetyltransferase, EC 2.3.1.18
   Acetyl-CoA + beta-D-Galactoside → CoA + 6-Acetyl-beta-D-galactoside  (cytosol)

235. Acetyl-CoA:heparan-alpha-D-glucosaminide N-acetyltransferase, EC 2.3.1.78
   Acetyl-CoA + Heparan sulfate alpha-D-glucosaminide ⇌ CoA + Heparan sulfate N-acetyl-alpha-D-glucosaminide  (cytosol)

236. D-glucose O-acetyltransferase, EC 2.3.1.79
   Acetyl-CoA + D-Glucose → CoA + 6-Acetyl-D-glucose  (cytosol)

237. Acetyl-CoA:hexanoate-CoA transferase, EC 2.8.3.8
   Acetyl-CoA + Hexanoate ⇌ Acetate + Hexanoyl-CoA  (cytosol)

238. O-Acetylhomoserine succinate-lyase (adding cysteine), EC 2.5.1.48
   Selenocysteine + O-Acetylhomoserine ⇌ Acetate + H+ + Selenocystathionine  (cytosol)

239. Acetate:citrate-(pro-3S)-lyase(thiol-form) ligase (AMP-forming), EC 6.2.1.22
   ATP + Acetate + H+ + Citrate (pro-3S)-lyase (thiol form) ⇌ PPi + AMP + Citrate (pro-3S)-lyase (acetyl form)  (cytosol)

240. Selenocystathionine Lysteine-lyase (deaminating), EC 4.4.1.1
   H2O + Selenocystathionine ⇌ NH3 + 2-Oxobutyrate + Selenocysteine  (cytosol)

241. (S)-2-Aceto-2-hydroxybutanoate pyruvate-lyase (carboxylating), EC 2.2.1.6
   2-Oxobutyrate + 2-Hydroxyethyl-ThPP → TPP + 2-Aceto-2-hydroxybutanoate  (cytosol)

242. D-xylulose-5-phosphate:thiamin diphosphate, EC 2.2.1.1, 2.2.1.3
   TPP + D-Xylulose5-phosphate ⇌ Glyceraldehyde3-phosphate + 2-(1,2-Dihydroxyethyl)-TPP  (cytosol)

243. D-Sedoheptulose-7-phosphate:thiamin diphosphate, EC 2.2.1.1
   TPP + Sedoheptulose7-phosphate ⇌ ribose-5-phosphate + 2-(1,2-Dihydroxyethyl)-TPP  (cytosol)

244. thiamin diphosphatase, extracellular, EC 3.1.3.2
   2 H2O + TPP → 2 Phosphate + 2 H+ + Thiamin  (cytosol)

245. 2-oxobutanoate:ferredoxin 2-oxidoreductase (CoA-propionylating), EC 1.2.7.1, 1.2.7.2
   CoA + 2-Oxobutyrate + Oxidizedferredoxin ⇌ CO2 + H+ + Propionyl-CoA + Reducedferredoxin  (cytosol)

246. L-Glutamate:ferredoxin oxidoreductase (transaminating), EC 1.4.7.1
   2 L-Glutamate + Oxidizedferredoxin ⇌ 2-Oxoglutarate + L-Glutamine + 2 H+ + Reducedferredoxin  (cytosol)

247. 2-oxoglutarate:[dihydrolipoyllysine-residue, EC 1.2.4.2
   2-Oxoglutarate + H+ + Lipoamide → CO2 + S-Succinyldihydrolipoamide  (cytosol)

248. 4-Hydroxy-L-glutamate:2-oxoglutarate aminotransferase, EC 2.6.1.23, 2.6.1.1
   2-Oxoglutarate + 4-Hydroxy-L-glutamate ⇌ L-Glutamate + 4-Hydroxy-2-oxoglutarate  (cytosol)

249. 10-Formyltetrahydrofolate:L-glutamate ligase (ADP-forming), EC 6.3.2.12, 6.3.2.17
   ATP + L-Glutamate + 10-Formyltetrahydrofolate → ADP + Phosphate + H+ + 10-Formyl-THF-L-glutamate  (cytosol)

250. 10-Formyltetrahydrofolyl L-glutamate:L-glutamate gamma-ligase, EC 6.3.2.17
   ATP + L-Glutamate + 10-Formyl-THF-L-glutamate → ADP + Phosphate + H+ + 10-Formyl-THF-polyglutamate  (cytosol)

251. Aromatic-amino-acid:2-oxoglutarate aminotransferase, EC 2.6.1.57
   L-Glutamate + Aromatic oxo acid → 2-Oxoglutarate + 3 H+ + Aromatic amino acid  (cytosol)

252. Oxalosuccinate:NADP+ oxidoreductase (decarboxylating), EC 1.1.1.42
   NADPH + CO2 + 2-Oxoglutarate → NADP + 2 H+ + Oxalosuccinate  (cytosol)

253. 2-oxoglutarate synthase (rev), EC 1.2.7.3
   CO2 + H+ + Succinyl-CoA + Reducedferredoxin ⇌ CoA + 2-Oxoglutarate + Oxidizedferredoxin  (cytosol)

254. rxn11732, EC 1.1.1.95
   NADH + 2-Oxoglutarate + H+ → NAD + 2-Hydroxyglutarate  (cytosol)

255. Reduced ferredoxin:H+ oxidoreductase, EC 1.12.7.2
   2 Oxidizedferredoxin + H2 → 2 H+ + 2 Reducedferredoxin  (cytosol)

256. Ferredoxin:NADP+ oxidoreductase, EC 1.18.1.2
   NADP + H+ + Reducedferredoxin ⇌ NADPH + Oxidizedferredoxin  (cytosol)

257. 3-(indol-3-yl)pyruvate:ferredoxin oxidoreductase, EC 1.2.7.8
   CO2 + H+ + S-2-(Indol-3-yl)acetyl-CoA + Reducedferredoxin → CoA + Indolepyruvate + Oxidizedferredoxin  (cytosol)

258. Spermidine acetyltransferase (N8), EC 2.3.1.57
   Acetyl-CoA + Spermidine → CoA + H+ + N8-Acetylspermidine  (cytosol)

259. Spermidine acetyltransferase (spermine), EC 2.3.1.57
   2 Acetyl-CoA + Spermine → 2 CoA + 2 H+ + N1,N12-Diacetylspermine  (cytosol)

260. b-ketoacyl synthetase (n-C18:0), EC 2.3.1.41
   16 NADPH + Acetyl-CoA + 23 H+ + 8 Malonyl-CoA → 7 H2O + 16 NADP + 9 CoA + 8 CO2 + ocdca  (cytosol)

261. b-ketoacyl synthetase (n-C18:1), EC 2.3.1.41
   15 NADPH + Acetyl-CoA + 22 H+ + 8 Malonyl-CoA → 7 H2O + 15 NADP + 9 CoA + 8 CO2 + octadecenoate  (cytosol)

262. b-ketoacyl synthetase (n-C16:1), EC 2.3.1.41
   13 NADPH + Acetyl-CoA + 19 H+ + 7 Malonyl-CoA → 6 H2O + 13 NADP + 8 CoA + 7 CO2 + hexadecenoate  (cytosol)

263. Acetyl-CoA:histone acetyltransferase, EC 2.3.1.48
   Acetyl-CoA + Histone-L-lysine → CoA + Acetylhistone  (cytosol)

264. Phosphoenolpyruvate:protein-L-histidine N-pros-phosphotransferase, EC 2.7.3.9
   Pyruvate + H+ + Protein N-pros-phosphohistidine → Phosphoenolpyruvate + Protein histidine  (cytosol)

265. CTP:pyruvate O2-phosphotransferase, EC 2.7.1.40
   Phosphoenolpyruvate + CDP → Pyruvate + CTP  (cytosol)

266. PDH2, EC 1.2.7.1
   CoA + Pyruvate + FMN + H+ → CO2 + Acetyl-CoA + FMNH2  (cytosol)

267. TMDSf, EC 2.1.1.45
   5-10-Methylenetetrahydrofolate + dUMP + FMNH2 ⇌ FMN + Tetrahydrofolate + dTMP  (cytosol)

268. 5,6,7,8-Tetrahydrofolate:NAD+ oxidoreductase, EC 1.5.1.3
   NAD + Tetrahydrofolate → NADH + 3 H+ + Folate  (cytosol)

269. 5,6,7,8-Tetrahydrofolate:NADP+ oxidoreductase, EC 1.5.1.3
   NADP + Tetrahydrofolate → NADPH + 3 H+ + Folate  (cytosol)

270. glycine-cleavage system (lipoamide) irreversible, mitochondrial, EC 2.1.2.10
   Tetrahydrofolate + S-aminomethyldihydrolipoamide ⇌ NH3 + 5-10-Methylenetetrahydrofolate + Dihydrolipoamide  (cytosol)

271. 5-Methyltetrahyfrofolate:(acceptor) oxidoreductase, EC 1.5.1.20, 1.7.99.5
   5-10-Methylenetetrahydrofolate + FADH2 ⇌ FAD + 5-Methyltetrahydrofolate  (cytosol)

272. 5,10-Methylenetetrahydrofolate:tRNA-UpsiC, EC 2.1.1.74
   5-10-Methylenetetrahydrofolate + FADH2 + tRNA UpsiC → FAD + Tetrahydrofolate + tRNA TpsiC  (cytosol)

273. Dihydrolipoamide:NAD+ oxidoreductase, EC 1.8.1.4
   NAD + Dihydrolipoamide ⇌ NADH + H+ + Lipoamide  (cytosol)

274. 3-methyl-2-oxobutanoate:[dihydrolipoyllysine-residue, EC 1.2.4.4
   H+ + 3-Methyl-2-oxobutanoate + Lipoamide → CO2 + S-(2-Methylpropionyl)-dihydrolipoamide  (cytosol)

275. 4-methyl-2-oxopentanoate:[dihydrolipoyllysine-residue, EC 1.2.4.4
   H+ + 4MOP + Lipoamide → CO2 + S-(3-Methylbutanoyl)-dihydrolipoamide  (cytosol)

276. 2-Oxoadipate:lipoamde 2-oxidoreductase(decarboxylating and, EC 1.2.4.2
   H+ + Lipoamide + 2-Oxoadipate → CO2 + S-Glutaryldihydrolipoamide  (cytosol)

277. Glutaryl-CoA:dihydrolipoamide S-succinyltransferase, EC 2.3.1.61
   Glutaryl-CoA + Dihydrolipoamide ⇌ CoA + S-Glutaryldihydrolipoamide  (cytosol)

278. (S)-3-Methyl-2-oxopentanoate:[dihydrolipoyllysine-residue, EC 1.2.4.4
   H+ + Lipoamide + 3MOP → CO2 + S-(2-Methylbutanoyl)-dihydrolipoamide  (cytosol)

279. 4-methyl-2-oxopentanoate:[dihydrolipoyllysine-residue, EC 1.2.4.4
   H+ + 4MOP + Lipoamide → CO2 + S-(3-Methylbutanoyl)-dihydrolipoamide-E  (cytosol)

280. (S)-3-Methyl-2-oxopentanoate:[dihydrolipoyllysine-residue, EC 1.2.4.4
   H+ + Lipoamide + 3MOP → CO2 + S-(2-Methylbutanoyl)-dihydrolipoamide-E  (cytosol)

281. glycine-cleavage complex (lipoamide), mitochondrial, EC 1.4.4.2
   Glycine + H+ + Lipoamide ⇌ CO2 + S-aminomethyldihydrolipoamide  (cytosol)

282. 4-oxalcitromalate aldolase, EC 4.1.3.17
   4-oxalcitromalate ⇌ Pyruvate + Oxaloacetate  (cytosol)

283. rxn90004, EC 2.7.1.40
   Pyruvate + dCTP ⇌ Phosphoenolpyruvate + dCDP  (cytosol)

284. UTP:pyruvate O2-phosphotransferase, EC 2.7.1.40
   UDP + Phosphoenolpyruvate → Pyruvate + UTP  (cytosol)

285. rxn90005, EC 2.7.1.40
   Pyruvate + TTP ⇌ Phosphoenolpyruvate + dTDP  (cytosol)

286. ITP:pyruvate O2-phosphotransferase, EC 2.7.1.40
   Phosphoenolpyruvate + IDP → Pyruvate + ITP  (cytosol)

287. ITP:D-hexose 6-phosphotransferase, EC 2.7.1.1
   D-Glucose + ITP → D-glucose-6-phosphate + IDP  (cytosol)

288. D-Glucose-6-phosphate ketol-isomerase, EC 5.3.1.9
   D-glucose-6-phosphate ⇌ D-fructose-6-phosphate  (cytosol)

289. D-Mannitol-1-phosphate:NAD+ 5-oxidoreductase, EC 1.1.1.17
   NAD + D-mannitol-1-phosphate ⇌ NADH + H+ + D-fructose-6-phosphate  (cytosol)

290. Pyrophosphate:D-fructose-6-phosphate 1-phosphotransferase, EC 2.7.1.90
   PPi + D-fructose-6-phosphate → Phosphate + H+ + D-fructose-1,6-bisphosphate  (cytosol)

291. CTP:D-fructose-6-phosphate 1-phosphotransferase, EC 2.7.1.11
   CTP + D-fructose-6-phosphate → CDP + D-fructose-1,6-bisphosphate  (cytosol)

292. UTP:D-fructose-6-phosphate 1-phosphotransferase, EC 2.7.1.11
   UTP + D-fructose-6-phosphate → UDP + D-fructose-1,6-bisphosphate  (cytosol)

293. ITP:D-fructose-6-phosphate 1-phosphotransferase, EC 2.7.1.11
   ITP + D-fructose-6-phosphate → IDP + D-fructose-1,6-bisphosphate  (cytosol)

294. ITP:D-hexose 6-phosphotransferase, EC 2.7.1.1
   ITP + D-Hexose ⇌ IDP + D-Hexose 6-phosphate  (cytosol)

295. adentylate kinase (ITP), EC 2.7.4.3
   AMP + ITP ⇌ ADP + IDP  (cytosol)

296. D-Mannose-6-phosphate ketol-isomerase, EC 5.3.1.8
   D-mannose-6-phosphate ⇌ D-fructose-6-phosphate  (cytosol)

297. ITP:D-hexose 6-phosphotransferase, EC 2.7.1.1
   ITP + D-Fructose → D-fructose-6-phosphate + IDP  (cytosol)

298. ITP:D-hexose 6-phosphotransferase, EC 2.7.1.1
   ITP + D-Mannose → IDP + D-mannose-6-phosphate  (cytosol)

299. ITP:Sedoheptulose 7-phosphate 1-phosphotransferase, EC 2.7.1.11
   ITP + Sedoheptulose7-phosphate → IDP + Sedoheptulose 1,7-bisphosphate  (cytosol)

300. ITP:D-hexose 6-phosphotransferase, EC 2.7.1.1
   ITP + GLUM → IDP + D-Glucosamine phosphate  (cytosol)

301. ITP:D-hexose 6-phosphotransferase, EC 2.7.1.1
   ITP + Sorbitol → IDP + Sorbitol 6-phosphate  (cytosol)

302. UTP:Sedoheptulose 7-phosphate 1-phosphotransferase, EC 2.7.1.11
   UTP + Sedoheptulose7-phosphate → UDP + Sedoheptulose 1,7-bisphosphate  (cytosol)

303. UDP-N-acetylglucosamine diphosphorylase, EC 2.7.7.23
   UTP + N-Acetyl-D-glucosamine1-phosphate ⇌ PPi + UDP-N-acetyl-D-galactosamine  (cytosol)

304. UDP-N-acetyl-D-galactosamine pyrophosphohydrolase (periplasm), EC 3.6.1.45
   H2O + UDP-N-acetyl-D-galactosamine → UMP + N-Acetyl-D-galactosamine 1-phosphate  (cytosol)

305. UDPMurAc(oyl-L-Ala-D-gamma-Glu-L-Lys-D-Ala-D-Ala):undecaprenyl-, EC 2.7.8.13
   Undecaprenylphosphate + UDP-N-acetylmuramoyl-L-alanyl-D-glutamyl-L-lysyl-D-alanyl-D-alanine ⇌ UMP + N-acetylmuramoyl-L-alanyl-D-glutamyl-L-lysyl-D-alanyl-D-alanine-diphosphoundecaprenol  (cytosol)

306. UDP-N-acetylglucosamine-N-acetylmuramyl-(pentapeptide)pyrophosphoryl-undecaprenol N-acetylglucosamine transferase, EC 2.4.1.227
   UDP-N-acetylglucosamine + N-acetylmuramoyl-L-alanyl-D-glutamyl-L-lysyl-D-alanyl-D-alanine-diphosphoundecaprenol ⇌ UDP + Undecaprenyl-diphospho-N-acetylmuramoyl-(N-acetylglucosamine)-L-alanyl-D-glutamyl-L-lysyl-D-alanyl-D-alanine  (cytosol)

307. Undecaprenyl-diphospho-N-acetylmuramoyl-(N-acetylglucosamine)-, EC 6.3.1.2
   ATP + NH3 + Undecaprenyl-diphospho-N-acetylmuramoyl-(N-acetylglucosamine)-L-alanyl-D-glutamyl-L-lysyl-D-alanyl-D-alanine → ADP + Phosphate + H+ + Undecaprenyl-diphospho-N-acetylmuramoyl-(N-acetylglucosamine)-L-alanyl-D-glutaminyl-L-lysyl-D-alanyl-D-alanine  (cytosol)

308. L-Alanyl-tRNA:UDP-N-acetylmuramoyl-L-alanyl-D-glutamyl-L-lysyl-D-, EC 2.3.2.10
   Undecaprenyl-diphospho-N-acetylmuramoyl-(N-acetylglucosamine)-L-alanyl-D-glutaminyl-L-lysyl-D-alanyl-D-alanine + 5 Glycyl-tRNA(Gly) → 5 H+ + Undecaprenyl-diphospho-N-acetylmuramoyl-(N-acetylglucosamine)-L- alanyl-D-glutaminyl-L-lysyl-(glycyl)5-D-alanyl-D-alanine + 5 tRNA(Gly)  (cytosol)

309. L-Alanyl-tRNA:UDP-N-acetylmuramoyl-L-alanyl-D-glutamyl-L-lysyl-D-, EC 2.3.2.10
   4 H+ + Undecaprenyl-diphospho-N-acetylmuramoyl-(N-acetylglucosamine)-L- alanyl-D-isoglutaminyl-L-lysyl-(glycyl)5-D-alanyl-D-alanine + 5 tRNA(Gly) → Undecaprenyl-diphospho-N-acetylmuramoyl-(N-acetylglucosamine)-L-alanyl-D-isoglutaminyl-L-lysyl-D-alanyl-D-alanine + 5 Glycyl-tRNA(Gly)  (cytosol)

310. L-Alanyl-tRNA:UDP-N-acetylmuramoyl-L-alanyl-D-glutamyl-L-lysyl-D-, EC 2.3.2.10
   Undecaprenyl-diphospho-N-acetylmuramoyl-(N-acetylglucosamine)-L-alanyl-D-glutaminyl-meso-2,6-diaminopimeloyl-D-alanyl-D-alanine + 5 Glycyl-tRNA(Gly) → 5 H+ + Undecaprenyl-diphospho-N-acetylmuramoyl-(N-acetylglucosamine)-L- alanyl-D-glutaminyl-meso-2,6-diaminopimeloyl-(glycyl)5-D-alanyl-D- alanine + 5 tRNA(Gly)  (cytosol)